Fatty acid biosynthesis - Mycobacterium canettii CIPT 140010059
KEGG pathway mce00061
Organism: Mycobacterium canettii CIPT 140010059 (Prokaryotes > Bacteria > Actinomycetota > Mycobacterium)
Genes are placed on KEGG's reference pathway by orthology. The organism may not use every step.
Only part of this genome's gene assignments is listed here.
Class: Metabolism > Lipid metabolism

[Fatty acid biosynthesis, elongation (module M00083, complete in this genome)]
1) Acetyl-[acyl-carrier protein] + Malonyl-[acyl-carrier protein] => Acetoacetyl-[acp]. Acetyl-[acyl-carrier protein] + Malonyl-[acyl-carrier protein] <=> Acetoacetyl-[acp] + CO2 + Acyl-carrier protein (R04355, EC 2.3.1.-). Catalysed by fatty acid synthase, bacteria type: fas (MCAN_25641).
2) Acetoacetyl-[acp] <=> (3R)-3-Hydroxybutanoyl-[acyl-carrier protein]. (3R)-3-Hydroxybutanoyl-[acyl-carrier protein] + NADP+ <=> Acetoacetyl-[acp] + NADPH + H+ (R04533, EC 1.1.1.100, 2.3.1.-). Catalysed by 3-oxoacyl-[acyl-carrier protein] reductase: fabG4 (MCAN_02491), fabG2 (MCAN_13681); fatty acid synthase, bacteria type: fas.
3) (3R)-3-Hydroxybutanoyl-[acyl-carrier protein] <=> But-2-enoyl-[acyl-carrier protein]. (3R)-3-Hydroxybutanoyl-[acyl-carrier protein] <=> But-2-enoyl-[acyl-carrier protein] + H2O (R04428, EC 2.3.1.-). Catalysed by fatty acid synthase, bacteria type: fas.
4) But-2-enoyl-[acyl-carrier protein] <=> Butyryl-[acp]. Butyryl-[acp] + NAD+ <=> But-2-enoyl-[acyl-carrier protein] + NADH + H+ (R04429, EC 2.3.1.-). Catalysed by fatty acid synthase, bacteria type: fas.
5) Butyryl-[acp] + Malonyl-[acyl-carrier protein] => 3-Oxohexanoyl-[acp]. Butyryl-[acp] + Malonyl-[acyl-carrier protein] <=> 3-Oxohexanoyl-[acp] + CO2 + Acyl-carrier protein (R04952, EC 2.3.1.-). Catalysed by fatty acid synthase, bacteria type: fas.
6) 3-Oxohexanoyl-[acp] <=> (3R)-3-Hydroxyhexanoyl-[acyl-carrier protein]. (3R)-3-Hydroxyhexanoyl-[acyl-carrier protein] + NADP+ <=> 3-Oxohexanoyl-[acp] + NADPH + H+ (R04953, EC 1.1.1.100, 2.3.1.-). Catalysed by 3-oxoacyl-[acyl-carrier protein] reductase: fabG4, fabG2; fatty acid synthase, bacteria type: fas.
7) (3R)-3-Hydroxyhexanoyl-[acyl-carrier protein] <=> trans-Hex-2-enoyl-[acp]. (3R)-3-Hydroxyhexanoyl-[acyl-carrier protein] <=> trans-Hex-2-enoyl-[acp] + H2O (R04954, EC 2.3.1.-). Catalysed by fatty acid synthase, bacteria type: fas.
8) trans-Hex-2-enoyl-[acp] <=> Hexanoyl-[acp]. Hexanoyl-[acp] + NAD+ <=> trans-Hex-2-enoyl-[acp] + NADH + H+ (R04955, EC 2.3.1.-). Catalysed by fatty acid synthase, bacteria type: fas.
9) Hexanoyl-[acp] + Malonyl-[acyl-carrier protein] => 3-Oxooctanoyl-[acp]. Hexanoyl-[acp] + Malonyl-[acyl-carrier protein] <=> 3-Oxooctanoyl-[acp] + CO2 + Acyl-carrier protein (R04957, EC 2.3.1.-). Catalysed by fatty acid synthase, bacteria type: fas.
10) 3-Oxooctanoyl-[acp] <=> (3R)-3-Hydroxyoctanoyl-[acyl-carrier protein]. (3R)-3-Hydroxyoctanoyl-[acyl-carrier protein] + NADP+ <=> 3-Oxooctanoyl-[acp] + NADPH + H+ (R04536, EC 1.1.1.100, 2.3.1.-). Catalysed by 3-oxoacyl-[acyl-carrier protein] reductase: fabG4, fabG2; fatty acid synthase, bacteria type: fas.
11) (3R)-3-Hydroxyoctanoyl-[acyl-carrier protein] <=> trans-Oct-2-enoyl-[acp]. (3R)-3-Hydroxyoctanoyl-[acyl-carrier protein] <=> trans-Oct-2-enoyl-[acp] + H2O (R04537, EC 2.3.1.-). Catalysed by fatty acid synthase, bacteria type: fas.
12) trans-Oct-2-enoyl-[acp] <=> Octanoyl-[acp]. Octanoyl-[acp] + NAD+ <=> trans-Oct-2-enoyl-[acp] + NADH + H+ (R04958, EC 2.3.1.-). Catalysed by fatty acid synthase, bacteria type: fas.
13) Octanoyl-[acp] + Malonyl-[acyl-carrier protein] => 3-Oxodecanoyl-[acp]. Octanoyl-[acp] + Malonyl-[acyl-carrier protein] <=> 3-Oxodecanoyl-[acp] + CO2 + Acyl-carrier protein (R04960, EC 2.3.1.-). Catalysed by fatty acid synthase, bacteria type: fas.
14) 3-Oxodecanoyl-[acp] <=> (3R)-3-Hydroxydecanoyl-[acyl-carrier protein]. (3R)-3-Hydroxydecanoyl-[acyl-carrier protein] + NADP+ <=> 3-Oxodecanoyl-[acp] + NADPH (R04534, EC 1.1.1.100, 2.3.1.-). Catalysed by 3-oxoacyl-[acyl-carrier protein] reductase: fabG4, fabG2; fatty acid synthase, bacteria type: fas.
15) (3R)-3-Hydroxydecanoyl-[acyl-carrier protein] <=> trans-Dec-2-enoyl-[acp]. (3R)-3-Hydroxydecanoyl-[acyl-carrier protein] <=> trans-Dec-2-enoyl-[acp] + H2O (R04535, EC 2.3.1.-). Catalysed by fatty acid synthase, bacteria type: fas.
16) trans-Dec-2-enoyl-[acp] <=> Decanoyl-[acp]. Decanoyl-[acp] + NAD+ <=> trans-Dec-2-enoyl-[acp] + NADH + H+ (R04961, EC 2.3.1.-). Catalysed by fatty acid synthase, bacteria type: fas.
17) Decanoyl-[acp] + Malonyl-[acyl-carrier protein] => 3-Oxododecanoyl-[acp]. Decanoyl-[acp] + Malonyl-[acyl-carrier protein] <=> 3-Oxododecanoyl-[acp] + CO2 + Acyl-carrier protein (R04963, EC 2.3.1.-). Catalysed by fatty acid synthase, bacteria type: fas.
18) 3-Oxododecanoyl-[acp] <=> (3R)-3-Hydroxydodecanoyl-[acyl-carrier protein]. (3R)-3-Hydroxydodecanoyl-[acyl-carrier protein] + NADP+ <=> 3-Oxododecanoyl-[acp] + NADPH + H+ (R04964, EC 1.1.1.100, 2.3.1.-). Catalysed by 3-oxoacyl-[acyl-carrier protein] reductase: fabG4, fabG2; fatty acid synthase, bacteria type: fas.
19) (3R)-3-Hydroxydodecanoyl-[acyl-carrier protein] <=> trans-Dodec-2-enoyl-[acp]. (3R)-3-Hydroxydodecanoyl-[acyl-carrier protein] <=> trans-Dodec-2-enoyl-[acp] + H2O (R04965, EC 2.3.1.-). Catalysed by fatty acid synthase, bacteria type: fas.
20) trans-Dodec-2-enoyl-[acp] <=> Dodecanoyl-[acyl-carrier protein]. Dodecanoyl-[acyl-carrier protein] + NAD+ <=> trans-Dodec-2-enoyl-[acp] + NADH + H+ (R04724, EC 2.3.1.-). Catalysed by fatty acid synthase, bacteria type: fas.
21) Dodecanoyl-[acyl-carrier protein] + Malonyl-[acyl-carrier protein] => 3-Oxotetradecanoyl-[acp]. Dodecanoyl-[acyl-carrier protein] + Malonyl-[acyl-carrier protein] <=> 3-Oxotetradecanoyl-[acp] + CO2 + Acyl-carrier protein (R04726, EC 2.3.1.-). Catalysed by fatty acid synthase, bacteria type: fas.
22) 3-Oxotetradecanoyl-[acp] <=> (3R)-3-Hydroxytetradecanoyl-[acyl-carrier protein]. (3R)-3-Hydroxytetradecanoyl-[acyl-carrier protein] + NADP+ <=> 3-Oxotetradecanoyl-[acp] + NADPH + H+ (R04566, EC 1.1.1.100, 2.3.1.-). Catalysed by 3-oxoacyl-[acyl-carrier protein] reductase: fabG4, fabG2; fatty acid synthase, bacteria type: fas.
23) (3R)-3-Hydroxytetradecanoyl-[acyl-carrier protein] <=> trans-Tetradec-2-enoyl-[acp]. (3R)-3-Hydroxytetradecanoyl-[acyl-carrier protein] <=> trans-Tetradec-2-enoyl-[acp] + H2O (R04568, EC 2.3.1.-). Catalysed by fatty acid synthase, bacteria type: fas.
24) trans-Tetradec-2-enoyl-[acp] <=> Tetradecanoyl-[acp]. Tetradecanoyl-[acp] + NAD+ <=> trans-Tetradec-2-enoyl-[acp] + NADH + H+ (R04966, EC 2.3.1.-). Catalysed by fatty acid synthase, bacteria type: fas.
25) Tetradecanoyl-[acp] + Malonyl-[acyl-carrier protein] => 3-Oxohexadecanoyl-[acp]. Tetradecanoyl-[acp] + Malonyl-[acyl-carrier protein] <=> 3-Oxohexadecanoyl-[acp] + CO2 + Acyl-carrier protein (R04968, EC 2.3.1.-). Catalysed by fatty acid synthase, bacteria type: fas.
26) 3-Oxohexadecanoyl-[acp] <=> (3R)-3-Hydroxypalmitoyl-[acyl-carrier protein]. (3R)-3-Hydroxypalmitoyl-[acyl-carrier protein] + NADP+ <=> 3-Oxohexadecanoyl-[acp] + NADPH + H+ (R04543, EC 1.1.1.100, 2.3.1.-). Catalysed by 3-oxoacyl-[acyl-carrier protein] reductase: fabG4, fabG2; fatty acid synthase, bacteria type: fas.
27) (3R)-3-Hydroxypalmitoyl-[acyl-carrier protein] <=> trans-Hexadec-2-enoyl-[acp]. (3R)-3-Hydroxypalmitoyl-[acyl-carrier protein] <=> trans-Hexadec-2-enoyl-[acp] + H2O (R04544, EC 2.3.1.-). Catalysed by fatty acid synthase, bacteria type: fas.
28) trans-Hexadec-2-enoyl-[acp] <=> Hexadecanoyl-[acp]. Hexadecanoyl-[acp] + NAD+ <=> trans-Hexadec-2-enoyl-[acp] + NADH + H+ (R04969, EC 2.3.1.-). Catalysed by fatty acid synthase, bacteria type: fas.

[Fatty acid biosynthesis, initiation (module M00082, complete in this genome)]
1) Acetyl-CoA <=> Malonyl-CoA. ATP + Acetyl-CoA + HCO3- <=> ADP + Orthophosphate + Malonyl-CoA (R00742, EC 6.4.1.2). Catalysed by acetyl-CoA carboxylase biotin carboxyl carrier protein: TB7.3 (MCAN_32381); acetyl-CoA/propionyl-CoA/long-chain acyl-CoA carboxylase, biotin carboxylase, biotin carboxyl carrier protein: accA3 (MCAN_33081); acetyl-CoA/propionyl-CoA carboxylase carboxyl transferase subunit: accD6 (MCAN_22691).
2) Malonyl-CoA => Malonyl-[acyl-carrier protein]. Malonyl-CoA + Acyl-carrier protein <=> CoA + Malonyl-[acyl-carrier protein] (R01626, EC 2.3.1.39, 2.3.1.-). Catalysed by [acyl-carrier-protein] S-malonyltransferase: fabD2 (MCAN_06481), fabD (MCAN_22651); fatty acid synthase, bacteria type: fas.
3) From the substrate of step 1: Acetyl-CoA => Acetyl-[acyl-carrier protein]. Acetyl-CoA + Acyl-carrier protein <=> CoA + Acetyl-[acyl-carrier protein] (R01624, EC 2.3.1.-). Catalysed by fatty acid synthase, bacteria type: fas.
4) Acetyl-[acyl-carrier protein] + Malonyl-[acyl-carrier protein] => Acetoacetyl-[acp]. Reaction R04355 (fas), as in step 1 of module M00083.

[Further reactions]
Hexadecanoic acid => Palmitoyl-CoA. ATP + Hexadecanoic acid + CoA <=> AMP + Palmitoyl-CoA + Diphosphate (R01280, EC 6.2.1.3). Catalysed by long-chain-fatty-acid---CoA ligase: fadD15 (MCAN_22091); long-chain-fatty-acid---CoA ligase: fadD13 (MCAN_31151).
3-Oxoacyl-[acyl-carrier protein] <=> (3R)-3-Hydroxyacyl-[acyl-carrier protein]. (3R)-3-Hydroxyacyl-[acyl-carrier protein] + NADP+ <=> 3-Oxoacyl-[acyl-carrier protein] + NADPH + H+ (R02767, EC 1.1.1.100). Catalysed by 3-oxoacyl-[acyl-carrier protein] reductase: fabG4, fabG2.
Hexadecanoyl-[acp] + Malonyl-[acyl-carrier protein] => 3-Oxostearoyl-[acp]. Hexadecanoyl-[acp] + Malonyl-[acyl-carrier protein] <=> 3-Oxostearoyl-[acp] + Acyl-carrier protein + CO2 (R07762, EC 2.3.1.-). Catalysed by fatty acid synthase, bacteria type: fas.
3-Oxostearoyl-[acp] <=> (3R)-3-Hydroxyoctadecanoyl-[acyl-carrier protein]. 3-Oxostearoyl-[acp] + NADPH + H+ <=> (3R)-3-Hydroxyoctadecanoyl-[acyl-carrier protein] + NADP+ (R07763, EC 1.1.1.100, 2.3.1.-). Catalysed by 3-oxoacyl-[acyl-carrier protein] reductase: fabG4, fabG2; fatty acid synthase, bacteria type: fas.
(3R)-3-Hydroxyoctadecanoyl-[acyl-carrier protein] <=> (2E)-Octadecenoyl-[acp]. (3R)-3-Hydroxyoctadecanoyl-[acyl-carrier protein] <=> (2E)-Octadecenoyl-[acp] + H2O (R07764, EC 2.3.1.-). Catalysed by fatty acid synthase, bacteria type: fas.
(2E)-Octadecenoyl-[acp] <=> Octadecanoyl-[acyl-carrier protein]. (2E)-Octadecenoyl-[acp] + NADH + H+ <=> Octadecanoyl-[acyl-carrier protein] + NAD+ (R07765, EC 2.3.1.-). Catalysed by fatty acid synthase, bacteria type: fas.
Octadecanoyl-[acyl-carrier protein] => Oleoyl-[acyl-carrier protein]. Octadecanoyl-[acyl-carrier protein] + 2 Reduced ferredoxin + Oxygen + 2 H+ <=> Oleoyl-[acyl-carrier protein] + 2 Oxidized ferredoxin + 2 H2O (R03370, EC 1.14.19.2). Catalysed by acyl-[acyl-carrier protein] desaturase: desA1 (MCAN_08271); acyl-[acyl-carrier protein] desaturase: desA2 (MCAN_11031).
Hexadecanoyl-[acp] => Hexadecenoyl-[acyl-carrier protein]. Hexadecanoyl-[acp] + 2 Reduced ferredoxin + Oxygen + 2 H+ <=> Hexadecenoyl-[acyl-carrier protein] + 2 Oxidized ferredoxin + 2 H2O (R08161, EC 1.14.19.2). Catalysed by acyl-[acyl-carrier protein] desaturase: desA1; acyl-[acyl-carrier protein] desaturase: desA2.
Hexadecanoyl-[acp] => Palmitoyl-CoA. Hexadecanoyl-[acp] + CoA <=> Palmitoyl-CoA + Acyl-carrier protein (R10700, EC 2.3.1.-). Catalysed by fatty acid synthase, bacteria type: fas.
Long-chain fatty acid => Long-chain acyl-CoA. ATP + Long-chain fatty acid + CoA <=> AMP + Diphosphate + Long-chain acyl-CoA (R00390, EC 6.2.1.3). Catalysed by long-chain-fatty-acid---CoA ligase: fadD15; long-chain-fatty-acid---CoA ligase: fadD13.
Malonyl-CoA + Acetyl-CoA => Long-chain acyl-CoA. Acetyl-CoA + n Malonyl-CoA + n NADPH + n NADH + 2n H+ <=> Long-chain acyl-CoA + n CoA + n CO2 + n NADP+ + n NAD+ + n H2O (R12328, EC 2.3.1.-). Catalysed by fatty acid synthase, bacteria type: fas.

[Modules complete in this genome]
beta-Oxidation, acyl-CoA synthesis (M00086)
Fatty acid biosynthesis, initiation (M00082)
Fatty acid biosynthesis, elongation (M00083)
